fatty acid beta-oxidation II (peroxisome) in Escherichia coli O157:H7 str. Sakai
Subsystem of Escherichia_coli_O157:H7_str._Sakai_Metacyc (JunGeng/Microbiota-D3), a genome-scale metabolic model of Escherichia coli O157:H7 str. Sakai. It holds 3 reactions and 4 genes.

reaction | equation | compartment | EC | gene rule | PMID
enoyl-CoA hydratase;(3S)-3-hydroxyacyl-CoA hydro-lyase;2-enoyl-CoA hydratase;Enoyl-CoA hydratase, mitochondrial | trans-2,3-dehydroacyl-CoA + H2O -> (3S)-3-hydroxyacyl-CoA | system | 4.2.1.17 | fadJ or fadB | -
3-hydroxyacyl-CoA dehydrogenase;(S)-3-hydroxyacyl-CoA:NAD+ oxidoreductase;Hydroxyacyl-coenzyme A dehydrogenase, mitochondrial;3S-hydroxyacyl-CoA dehydrogenase;3-hydroxyacyl-CoA dehydrogenase type-2 | (3S)-3-hydroxyacyl-CoA + NAD+ -> 3-KETOACYL-COA + NADH + H+ | system | 1.1.1.35 | fadJ or fadB | -
fatty acid:CoA ligase (AMP-forming);Long-chain-fatty-acid--CoA ligase 5;fatty acid-CoA ligase;Long-chain-fatty-acid--CoA ligase ACSBG1;short chain acyl-CoA synthetase;Long-chain-fatty-acid--CoA ligase 6;fatty acyl-CoA synthetase;Long-chain-fatty-acid--CoA ligase 3;2,3,4-saturated fatty acyl-CoA ligase;long-chain acyl-CoA synthetase;Long-chain-fatty-acid--CoA ligase ACSBG2;Long-chain-fatty-acid--CoA ligase 4 | ATP + coenzyme A + CPD66-39 -> AMP + diphosphate + Saturated-Fatty-Acyl-CoA | system | 6.2.1.3 | fadK or fadD | -

Genes: fadJ, fadB, fadK, fadD